KBase model GCF_001050475.1: Glycolysis / Gluconeogenesis
Organism: Companilactobacillus ginsenosidimutans
18 reactions and 23 genes.
The model file names no subsystems; reactions are grouped by the subsystem or pathway that their identifiers have in BiGG, VMH, KEGG or MetaCyc, so a group may be only a fragment of its pathway.

1. ATP:oxaloacetate carboxy-lyase (transphosphorylating;phosphoenolpyruvate-forming) (rxn00247_c0), EC 4.1.1.49
   ATP + Oxaloacetate -> ADP + CO2 + Phosphoenolpyruvate  (cytosol)
   Genes: ABM34_RS08340

2. ATP:pyruvate 2-O-phosphotransferase (rxn00148_c0), EC 2.7.1.40
   ATP + Pyruvate <-> ADP + Phosphoenolpyruvate + H+  (cytosol)
   Genes: ABM34_RS02370

3. 2-phospho-D-glycerate hydro-lyase (phosphoenolpyruvate-forming) (rxn00459_c0), EC 4.2.1.11
   2-Phospho-D-glycerate <-> H2O + Phosphoenolpyruvate  (cytosol)
   Genes: ABM34_RS12310

4. Salicin 6-phosphate glucohydrolase (rxn03482_c0), EC 3.2.1.86
   H2O + Salicin-6P -> beta-D-Glucose 6-phosphate + Saligenin  (cytosol)
   Genes: ABM34_RS07710

5. beta-D-Glucose 6-phosphate ketol-isomerase (rxn02380_c0), EC 5.3.1.9
   beta-D-Glucose 6-phosphate <-> D-fructose-6-phosphate  (cytosol)
   Genes: ABM34_RS00475

6. ATP:beta-D-glucose 6-phosphotransferase (rxn01169_c0), EC 2.7.1.1, 2.7.1.2
   ATP + beta-D-Glucose <-> ADP + H+ + beta-D-Glucose 6-phosphate  (cytosol)
   Genes: ABM34_RS03595

7. alpha-D-Glucose 6-phosphate ketol-isomerase (rxn01977_c0), EC 5.1.3.15, 5.3.1.9
   D-glucose-6-phosphate <-> beta-D-Glucose 6-phosphate  (cytosol)
   Genes: ABM34_RS00475

8. D-Glyceraldehyde-3-phosphate:NAD+ oxidoreductase(phosphorylating) (rxn00781_c0), EC 1.2.1.12, 1.2.1.59
   NAD + Phosphate + Glyceraldehyde3-phosphate <-> NADH + H+ + 1,3-Bisphospho-D-glycerate  (cytosol)
   Genes: ABM34_RS12295

9. ATP:3-phospho-D-glycerate 1-phosphotransferase (rxn01100_c0), EC 2.7.2.3
   ATP + 3-Phosphoglycerate <-> ADP + 1,3-Bisphospho-D-glycerate  (cytosol)
   Genes: ABM34_RS12300

10. (S)-Lactate:NAD+ oxidoreductase (rxn00499_c0), EC 1.1.1.27
   NAD + L-Lactate <-> NADH + Pyruvate + H+  (cytosol)
   Genes: ABM34_RS05590 and ABM34_RS02640 and ABM34_RS10635

11. pyruvate:thiamin diphosphate acetaldehydetransferase (decarboxylating) (rxn00011_c0), EC 1.2.4.1, 2.2.1.6, 4.1.1.1
   Pyruvate + TPP + H+ -> CO2 + 2-Hydroxyethyl-ThPP  (cytosol)
   Genes: ABM34_RS06355 or (ABM34_RS01960 and ABM34_RS01965)

12. 2-(alpha-Hydroxyethyl)thiamine diphosphate:lipoamide (rxn02342_c0), EC 1.2.4.1
   Lipoamide + 2-Hydroxyethyl-ThPP <-> TPP + S-Acetyldihydrolipoamide  (cytosol)
   Genes: ABM34_RS01960 and ABM34_RS01965

13. acetyl-CoA:enzyme N6-(dihydrolipoyl)lysine S-acetyltransferase (rxn01871_c0), EC 2.3.1.12
   Acetyl-CoA + Dihydrolipoamide <-> CoA + S-Acetyldihydrolipoamide  (cytosol)
   Genes: ABM34_RS01970

14. D-glyceraldehyde-3-phosphate aldose-ketose-isomerase (rxn00747_c0), EC 5.3.1.1
   Glyceraldehyde3-phosphate <-> Glycerone-phosphate  (cytosol)
   Genes: ABM34_RS10275 or ABM34_RS12305

15. Arbutin 6-phosphate glucohydrolase (rxn03481_c0), EC 3.2.1.86
   H2O + Arbutin-6P -> Quinol + beta-D-Glucose 6-phosphate  (cytosol)
   Genes: ABM34_RS07710

16. 2-Phospho-D-glycerate 2,3-phosphomutase (rxn01106_c0), EC 5.4.2.1, 5.4.2.11, 5.4.2.12
   2-Phospho-D-glycerate <-> 3-Phosphoglycerate  (cytosol)
   Genes: ABM34_RS05165 and ABM34_RS06550

17. Ethanol:NAD+ oxidoreductase (rxn00543_c0), EC 1.1.1.1, 1.1.1.71
   NAD + Ethanol <-> NADH + H+ + Acetaldehyde  (cytosol)
   Genes: ABM34_RS02380 and ABM34_RS12195 and ABM34_RS12510

18. D-glucose 1-epimerase (rxn01171_c0), EC 5.1.3.3
   D-Glucose <-> beta-D-Glucose  (cytosol)
   Genes: ABM34_RS03060